filtered-Reactions.tbl (DriesClose/Validation-PaRMMoSaHN): BIFIDOSHUNT2
Organism: an organism or community that the file does not name
33 reactions and 19 genes.

1. ATP:D-glucose 6-phosphotransferase, EC 2.7.1.1, 2.7.1.2
   ATP + D-Glucose → H+ + ADP + D-glucose-6-phosphate  (cytosol)
   Genes: EGBHEG_06615
   KEGG R00299; MetaNetX MNXR100612

2. D-glucose-6-phosphate aldose-ketose-isomerase, EC 5.3.1.9
   D-glucose-6-phosphate ⇌ D-fructose-6-phosphate  (cytosol)
   Genes: EGBHEG_08375 or EGBHEG_23370
   KEGG R00771; MetaNetX MNXR106678

3. D-Fructose 6-phosphate:D-glyceraldehyde-3-phosphate glycolaldehyde transferase, EC 2.2.1.1
   D-fructose-6-phosphate + Glyceraldehyde3-phosphate ⇌ D-Xylulose5-phosphate + D-Erythrose4-phosphate  (cytosol)
   Genes: EGBHEG_03105 or EGBHEG_07880 or EGBHEG_07930 or EGBHEG_09055
   KEGG R01067; MetaNetX MNXR106812

4. D-Ribulose-5-phosphate 3-epimerase, EC 5.1.3.1
   D-Ribulose5-phosphate ⇌ D-Xylulose5-phosphate  (cytosol)
   Genes: EGBHEG_09675 or EGBHEG_19430 or EGBHEG_25675
   KEGG R01529; MetaNetX MNXR104083

5. Sedoheptulose-7-phosphate:D-glyceraldehyde-3-phosphate glycolaldehyde transferase, EC 2.2.1.1
   Glyceraldehyde3-phosphate + Sedoheptulose7-phosphate ⇌ ribose-5-phosphate + D-Xylulose5-phosphate  (cytosol)
   Genes: EGBHEG_03105 or EGBHEG_07880 or EGBHEG_07930 or EGBHEG_09055
   MetaNetX MNXR107105

6. sedoheptulose-7-phosphate:D-glyceraldehyde-3-phosphate glycolaldehydetransferase, EC 2.2.1.1
   ribose-5-phosphate + Aminofructose 6-phosphate ⇌ Sedoheptulose7-phosphate + Iminoerythrose 4-phosphate  (cytosol)
   Genes: EGBHEG_03105 or EGBHEG_07880 or EGBHEG_07930 or EGBHEG_09055
   MetaNetX MNXR110376

7. D-Sedoheptulose-7-phosphate:thiamin diphosphate glycolaldehydetransferase, EC 2.2.1.1
   TPP + Sedoheptulose7-phosphate ⇌ ribose-5-phosphate + 2-(1,2-Dihydroxyethyl)-TPP  (cytosol)
   Genes: EGBHEG_03105 or EGBHEG_07880 or EGBHEG_07930 or EGBHEG_09055
   MetaNetX MNXR110600

8. D-xylulose-5-phosphate:thiamin diphosphate glycolaldehydetransferase, EC 2.2.1.1
   TPP + D-Xylulose5-phosphate ⇌ Glyceraldehyde3-phosphate + 2-(1,2-Dihydroxyethyl)-TPP  (cytosol)
   Genes: EGBHEG_03105 or EGBHEG_07880 or EGBHEG_07930 or EGBHEG_09055
   KEGG R06861; MetaNetX MNXR110598

9. D-Glyceraldehyde-3-phosphate:NAD+ oxidoreductase(phosphorylating), EC 1.2.1.12
   Phosphate + NAD + Glyceraldehyde3-phosphate ⇌ H+ + NADH + 1,3-Bisphospho-D-glycerate  (cytosol)
   Genes: EGBHEG_25930
   KEGG R01061; MetaNetX MNXR100040

10. ATP:3-phospho-D-glycerate 1-phosphotransferase, EC 2.7.2.3
   ATP + 3-Phosphoglycerate ⇌ ADP + 1,3-Bisphospho-D-glycerate  (cytosol)
   Genes: EGBHEG_25935
   KEGG R01512; MetaNetX MNXR102538

11. Sedoheptulose-7-phosphate:D-glyceraldehyde-3-phosphate glycolaldehyde transferase, EC 2.2.1.1
   Glyceraldehyde3-phosphate + Sedoheptulose7-phosphate ⇌ D-Xylulose5-phosphate + alpha-D-Ribose 5-phosphate  (cytosol)
   Genes: EGBHEG_03105 or EGBHEG_07880 or EGBHEG_07930 or EGBHEG_09055

12. beta-D-Fructose 6-phosphate:D-glyceraldehyde-3-phosphate glycolaldehyde transferase, EC 2.2.1.1
   Glyceraldehyde3-phosphate + 6-O-phosphonato-beta-D-fructofuranose ⇌ D-Xylulose5-phosphate + D-Erythrose4-phosphate  (cytosol)
   Genes: EGBHEG_03105 or EGBHEG_07880 or EGBHEG_07930 or EGBHEG_09055

13. sedoheptulose-7-phosphate:D-glyceraldehyde-3-phosphate glycolaldehydetransferase, EC 2.2.1.1
   Aminofructose 6-phosphate + alpha-D-Ribose 5-phosphate ⇌ Sedoheptulose7-phosphate + Iminoerythrose 4-phosphate  (cytosol)
   Genes: EGBHEG_03105 or EGBHEG_07880 or EGBHEG_07930 or EGBHEG_09055

14. D-Sedoheptulose-7-phosphate:thiamin diphosphate glycolaldehydetransferase, EC 2.2.1.1
   TPP + Sedoheptulose7-phosphate ⇌ 2-(1,2-Dihydroxyethyl)-TPP + alpha-D-Ribose 5-phosphate  (cytosol)
   Genes: EGBHEG_03105 or EGBHEG_07880 or EGBHEG_07930 or EGBHEG_09055

15. beta-D-Glucose 6-phosphate ketol-isomerase, EC 5.3.1.9
   beta-D-Glucose 6-phosphate ⇌ D-fructose-6-phosphate  (cytosol)
   Genes: EGBHEG_08375 or EGBHEG_23370

16. alpha-D-Glucose 6-phosphate ketol-isomerase, EC 5.3.1.9
   D-glucose-6-phosphate ⇌ beta-D-Glucose 6-phosphate  (cytosol)
   Genes: EGBHEG_08375 or EGBHEG_23370

17. ATP:acetate phosphotransferase, EC 2.7.2.1
   ATP + Acetate ⇌ ADP + Acetylphosphate  (cytosol)
   Genes: EGBHEG_19490
   KEGG R00315; MetaNetX MNXR95269

18. 2-phospho-D-glycerate hydro-lyase (phosphoenolpyruvate-forming), EC 4.2.1.11
   2-Phospho-D-glycerate ⇌ H2O + Phosphoenolpyruvate  (cytosol)
   Genes: EGBHEG_25955
   KEGG R00658; MetaNetX MNXR97932

19. ATP:pyruvate 2-O-phosphotransferase, EC 2.7.1.40
   H+ + ADP + Phosphoenolpyruvate → Pyruvate + ATP  (cytosol)
   Genes: EGBHEG_06850 or EGBHEG_25260
   KEGG R00200; MetaNetX MNXR103371

20. (S)-Lactate:NAD+ oxidoreductase, EC 1.1.1.27
   NAD + L-Lactate ⇌ H+ + Pyruvate + NADH  (cytosol)
   Genes: EGBHEG_05185 or EGBHEG_11055 or EGBHEG_18560
   KEGG R00703; MetaNetX MNXR101040

21. GTP:pyruvate 2-O-phosphotransferase, EC 2.7.1.40
   H+ + Phosphoenolpyruvate + GDP → Pyruvate + GTP  (cytosol)
   Genes: EGBHEG_06850 or EGBHEG_25260
   KEGG R00430; MetaNetX MNXR100460

22. CTP:pyruvate 2-O-phosphotransferase, EC 2.7.1.40
   H+ + Phosphoenolpyruvate + CDP → Pyruvate + CTP  (cytosol)
   Genes: EGBHEG_06850 or EGBHEG_25260
   KEGG R00572; MetaNetX MNXR103373

23. UTP:pyruvate 2-O-phosphotransferase, EC 2.7.1.40
   H+ + UDP + Phosphoenolpyruvate → Pyruvate + UTP  (cytosol)
   Genes: EGBHEG_06850 or EGBHEG_25260
   KEGG R00659; MetaNetX MNXR103372

24. ITP:pyruvate 2-O-phosphotransferase, EC 2.7.1.40
   H+ + Phosphoenolpyruvate + IDP → Pyruvate + ITP  (cytosol)
   Genes: EGBHEG_06850 or EGBHEG_25260
   KEGG R00724; MetaNetX MNXR103374

25. dATP:pyruvate 2-O-phosphotransferase, EC 2.7.1.40
   H+ + Phosphoenolpyruvate + dADP → Pyruvate + dATP  (cytosol)
   Genes: EGBHEG_06850 or EGBHEG_25260
   KEGG R01138; MetaNetX MNXR97145

26. dGTP:pyruvate 2-O-phosphotransferase, EC 2.7.1.40
   H+ + Phosphoenolpyruvate + dGDP → Pyruvate + dGTP  (cytosol)
   Genes: EGBHEG_06850 or EGBHEG_25260
   KEGG R01858; MetaNetX MNXR95613

27. NTP:pyruvate O2-phosphotransferase, EC 2.7.1.40
   H+ + Phosphoenolpyruvate + NDP → Pyruvate + NTP  (cytosol)
   Genes: EGBHEG_06850 or EGBHEG_25260
   KEGG R02320; MetaNetX MNXR107441

28. ATP:beta-D-glucose 6-phosphotransferase, EC 2.7.1.1, 2.7.1.2
   beta-D-Glucose + ATP → H+ + ADP + beta-D-Glucose 6-phosphate  (cytosol)
   Genes: EGBHEG_06615
   KEGG R01600; MetaNetX MNXR107081

29. 3-Mercaptolactate:NAD+ oxidoreductase, EC 1.1.1.27
   NAD + 3-Mercaptolactate ⇌ H+ + NADH + Mercaptopyruvate  (cytosol)
   Genes: EGBHEG_05185 or EGBHEG_11055 or EGBHEG_18560
   KEGG R03104; MetaNetX MNXR107949

30. 3-Phospho-D-erythronate hydro-lyase, EC 4.2.1.11
   3-Phospho-D-erythronate ⇌ H2O + Phosphoenol-4-deoxy-3-tetrulosonate  (cytosol)
   Genes: EGBHEG_25955
   KEGG R04206; MetaNetX MNXR108733

31. ATP:alpha-D-glucose 6-phosphotransferase, EC 2.7.1.1, 2.7.1.2
   ATP + ALPHA-D-GLUCOSE → H+ + ADP + 6-O-phosphonato-alpha-D-glucopyranose  (cytosol)
   Genes: EGBHEG_06615

32. alpha-D-Glucose 6-phosphate ketol-isomerase, EC 5.3.1.9
   6-O-phosphonato-alpha-D-glucopyranose ⇌ 6-O-phosphonato-beta-D-fructofuranose  (cytosol)
   Genes: EGBHEG_08375 or EGBHEG_23370

33. Ribulose Phosphate 3 Epimerase, EC 5.1.3.1
   L-ribulose-5-phosphate ⇌ L-Xylulose 5-phosphate  (cytosol)
   Genes: EGBHEG_09675 or EGBHEG_19430 or EGBHEG_25675